One subsystem of Generated by homology with MetaCyc database (JunGeng/Microbiota-D3), a genome-scale metabolic model of Parabacteroides merdae ATCC 43184: 7 reactions and 6 genes.

reaction | equation | compartment | EC | gene rule | PMID
1-deoxy-D-xylulose-5-phosphate synthase;1-deoxy-D-xylulose 5-phosphate synthase;1-deoxyxylulose-5-phosphate synthase | D-glyceraldehyde 3-phosphate + H+ + pyruvate -> CO2 + 1-deoxy-D-xylulose 5-phosphate | system | 2.2.1.7 | dxs [WP_005640427.1] | -
1-deoxy-D-xylulose 5-phosphate reductoisomerase;1-deoxy-D-ribulose 5-phosphate reductoisomerase | 2-C-methyl-D-erythritol 4-phosphate + NADP+ <-> 1-deoxy-D-xylulose 5-phosphate + NADPH + H+ | system | 1.1.1.267 | DY317_RS05230 [WP_005641363.1] | -
4-(cytidine 5'-diphospho)-2-C-methyl-D-erythritol kinase;4-diphosphocytidyl-2-C-methyl-D-erythritol kinase | 4-(cytidine 5'-diphospho)-2-C-methyl-D-erythritol + ATP -> 2-phospho-4-(cytidine 5'-diphospho)-2-C-methyl-D-erythritol + ADP + H+ | system | 2.7.1.148 | ispE [WP_005638094.1] | -
2-C-methyl-D-erythritol 2,4-cyclodiphosphate synthase;2C-methyl-D-erythritol 2,4-cyclodiphosphate synthase | 2-phospho-4-(cytidine 5'-diphospho)-2-C-methyl-D-erythritol -> 2-C-methyl-D-erythritol-2,4-cyclodiphosphate + CMP | system | 4.6.1.12 | ispF [WP_005634408.1] | -
4-hydroxy-3-methylbut-2-en-1-yl diphosphate synthase | 2-C-methyl-D-erythritol-2,4-cyclodiphosphate + H+ + 2 Reduced-ferredoxins -> (E)-4-hydroxy-3-methylbut-2-en-1-yl diphosphate + 2 Oxidized-ferredoxins + H2O | system | 1.17.7.1 | DY317_RS10210 [WP_005633558.1] | -
isopentenyl-diphosphate:NAD(P)+ oxidoreductase | (E)-4-hydroxy-3-methylbut-2-en-1-yl diphosphate + 2 H+ + 2 Reduced-ferredoxins -> isopentenyl diphosphate + 2 Oxidized-ferredoxins + H2O | system | 1.17.7.4 | DY317_RS06325 [WP_005637253.1] | -
dimethylallyl-diphosphate:NAD(P)+ oxidoreductase | (E)-4-hydroxy-3-methylbut-2-en-1-yl diphosphate + 2 H+ + 2 Reduced-ferredoxins -> dimethylallyl diphosphate + 2 Oxidized-ferredoxins + H2O | system | 1.17.7.4 | DY317_RS06325 [WP_005637253.1] | -

Subsystem: methylerythritol phosphate pathway II